00030 - Pentose phosphate pathway in an organism or community that the file does not name
Subsystem of Geobacillus thermoglucosidasius genome-scale model (biosustain/p-thermo), a genome-scale metabolic model of an organism or community that the file does not name. It holds 19 reactions and 19 genes.

reaction | equation | compartment | EC | gene rule | PMID
ATP:D-ribose 5-phosphotransferase | D-Ribose + ATP -> D-Ribose 5-phosphate + ADP | cytosol | 2.7.1.15 | RTMO02207 | -
ATP:D-ribose-5-phosphate diphosphotransferase | D-Ribose 5-phosphate + ATP <-> 5-Phospho-alpha-D-ribose 1-diphosphate + AMP | cytosol | 2.7.6.1 | RTMO02943 | -
D-ribose-5-phosphate aldose-ketose-isomerase | D-Ribose 5-phosphate <-> D-Ribulose 5-phosphate | cytosol | 5.3.1.6 | RTMO00186 | -
D-Ribulose-5-phosphate 3-epimerase | D-Ribulose 5-phosphate <-> D-Xylulose 5-phosphate | cytosol | 5.1.3.1 | RTMO04040 | -
sedoheptulose-7-phosphate:D-glyceraldehyde-3-phosphate glycolaldehyde transferase | Glyceraldehyde 3-phosphate + Sedoheptulose <-> D-Ribose 5-phosphate + D-Xylulose 5-phosphate | cytosol | 2.2.1.1 | RTMO04464 | -
D-Ribose 1,5-phosphomutase | Ribose 1-phosphate <-> D-Ribose 5-phosphate | cytosol | 5.4.2.7 | RTMO05282 or RTMO02036 or RTMO01099 | -
beta-D-Fructose 6-phosphate:D-glyceraldehyde-3-phosphate glycolaldehyde transferase | Glyceraldehyde 3-phosphate + D-Fructose 6-phosphate <-> D-Xylulose 5-phosphate + D-Erythrose | cytosol | 2.2.1.1 | RTMO04464 | -
sedoheptulose-7-phosphate:D-glyceraldehyde-3-phosphate glyceronetransferase | Glyceraldehyde 3-phosphate + Sedoheptulose <-> D-Erythrose + D-Fructose 6-phosphate | cytosol | 2.2.1.2 | RTMO03966 | -
ATP:D-fructose-6-phosphate 1-phosphotransferase | ATP + D-Fructose 6-phosphate -> D-Fructose + ADP | cytosol | 2.7.1.11 | RTMO05024 | -
beta-D-Fructose 1,6-bisphosphate 1-phosphohydrolase | H2O + D-Fructose -> H+ + D-Fructose 6-phosphate + Orthophosphate | cytosol | 3.1.3.11 | RTMO03964 | -
D-arabino-hex-3-ulose-6-phosphate formaldehyde-lyase (D-ribulose-5-phosphate-forming) | D-Ribulose 5-phosphate + Formaldehyde <-> D-arabino-3-Hexulose + H+ | cytosol | 4.1.2.43 | RTMO02776 | -
ATP:D-Gluconate 6-phosphotransferase | ATP + D-Gluconate -> 6-Phospho-D-gluconate + ADP | cytosol | 2.7.1.12 | RTMO01669 | -
6-phospho-D-gluconate:NADP+ 2-oxidoreductase (decarboxylating) | 6-Phospho-D-gluconate + NADP+ -> CO2 + D-Ribulose 5-phosphate + NADPH | cytosol | 1.1.1.44, 1.1.1.351 | RTMO01234 | -
2-deoxy-D-ribose 1-phosphate 1,5-phosphomutase | 2-Deoxy-D-ribose <-> 2-Deoxy-D-ribose 5-phosphate | cytosol | 5.4.2.7 | RTMO01099 | -
2-deoxy-D-ribose-5-phosphate acetaldehyde-lyase (D-glyceraldehyde-3-phosphate-forming) | 2-Deoxy-D-ribose 5-phosphate <-> Glyceraldehyde 3-phosphate + Acetaldehyde | cytosol | 4.1.2.4 | RTMO04143 | -
ribokinase | ATP + Deoxyribose -> 2-Deoxy-D-ribose 5-phosphate + ADP | cytosol | 2.7.1.15 | RTMO02207 | -
ATP:(R)-glycerate 2-phosphotransferase | ATP + D-Glycerate -> 2-Phospho-D-glycerate + ADP | cytosol | 2.7.1.31, 2.7.1.165 | RTMO00724 or RTMO02852 or RTMO05107 or RTMO00257 | -
Spontaneous 6-Phospho-D-glucono-1,5-lactone lactonohydrolase | H2O + D-Glucono-1,5-lactone 6-phosphate -> 6-Phospho-D-gluconate | cytosol | 3.1.1.31 | - | -
2-Keto-D-gluconic acid reductase | D-Gluconate + NADP+ <-> NADPH + H+ + 2-Keto-D-gluconic acid | cytosol | 1.1.1.215 | - | -